1496.16373.PATRIC.KEGGprot.bhi (csbl/cdifficile_diet_interactions): Propanoate metabolism
Organism: an organism or community that the file does not name
8 reactions and 13 genes.
The model file names no subsystems; reactions are grouped by the subsystem or pathway that their identifiers have in BiGG, VMH, KEGG or MetaCyc, so a group may be only a fragment of its pathway.
Identifiers like cdf:CD630_11530 are KEGG genes, often of other species, which seem to stand in for this genome's matching genes.

- Glycerone-phosphate -> 2-Oxopropanal + Phosphate in the cytosol. Glycerone-Phosphate Phosphate-Lyase (Methylglyoxal-Forming) (EC 4.2.3.3), encoded by cdf:CD630_11530.
- Propionate + ATP + CoA <-> ADP + Phosphate + Propionyl-CoA in the cytosol. Propanoate:CoA ligase (ADP-forming) (EC 6.2.1.13), encoded by tgg:A3K92_07265.
- Propionyl-CoA + Phosphate <-> Propionyl phosphate + CoA in the cytosol. PTAALT-RXN (EC 2.3.1.-, 2.3.1.222, 2.3.1.8), encoded by pdc:CDIF630_02124 or cdc:CD196_2524 or rtg:NCTC13098_06494.
- ATP + Propionate <-> ADP + Propionyl phosphate in the cytosol. ATP:propanoate phosphotransferase (EC 2.7.2.1, 2.7.2.15), encoded by cdf:CD630_11750.
- Lactoyl-CoA <-> Acrylyl-CoA + H2O in the cytosol. Lactoyl-CoA hydro-lyase (EC 4.2.1.54), encoded by dmi:Desmer_1800 or meg:DKB62_04100 or cno:NT01CX_2368.
- Propanal + NADH + H+ <-> Optal + NAD in the cytosol. Propane-1,3-diol:NAD+ 1-oxidoreductase (EC 1.1.1.1, 1.1.1.202), encoded by pdc:CDIF630_02111.
- Acetate + Acetoacetyl-CoA <-> Acetyl-CoA + Acetoacetate in the cytosol. Acetoacetyl-CoA:acetate CoA-transferase (EC 2.8.3.-, 2.8.3.8), encoded by cdc:CD196_2518 or cdf:CD630_26780.
- 2-Hydroxybutyrate + NAD <-> NADH + H+ + 2-Oxobutyrate in the cytosol. 2-Hydroxybutyrate:NAD+ oxidoreductase (EC 1.1.1.27), encoded by cdf:CD630_21640.

Genes: pdc:CDIF630_02124, cdc:CD196_2524, rtg:NCTC13098_06494, cdf:CD630_11530, tgg:A3K92_07265, dmi:Desmer_1800, meg:DKB62_04100, cno:NT01CX_2368, cdf:CD630_11750, pdc:CDIF630_02111, cdc:CD196_2518, cdf:CD630_26780, cdf:CD630_21640